06_mko_excel_model (xinlia/BuildGEM): Nucleotides and nucleic acids
Organism: Methylomonas koyamae
4 reactions.
The model file names no subsystems; reactions are grouped by the subsystem or pathway that their identifiers have in BiGG, VMH, KEGG or MetaCyc, so a group may be only a fragment of its pathway.

reaction | equation | compartment | EC | gene rule | PMID
3NUCLE4: 3  nucleotidase  guanosine 3  phosphate | Guanosine 3 phosphate + H2O → Guanosine + Phosphate | cytosol | 3.1.3.6 | - | -
3NUCLE1: 3  nucleotidase  3  AMP | 3 AMP + H2O → Adenosine + Phosphate | cytosol | 3.1.3.6 | - | -
3NUCLE3: 3  nucleotidase  3  cMP | 3 CMP + H2O → Cytidine + Phosphate | cytosol | 3.1.3.6 | - | -
3NUCLE2: 3  nucleotidase  3  UMP | 3 UMP + H2O → Phosphate + Uridine | cytosol | 3.1.3.6 | - | -